Organism: Desulfovibrio desulfuricans DSM 642
Category: Metabolite Pathway / Metabolic
Propagated by homology from SMP0000959

## Summary
The metabolism of pyrimidines begins with L-glutamine interacting with water molecule and a hydrogen carbonate through an ATP driven carbamoyl phosphate synthetase resulting in a hydrogen ion, an ADP, a phosphate, an L-glutamic acid and a carbamoyl phosphate. The latter compound interacts with an L-aspartic acid through a aspartate transcarbamylase resulting in a phosphate, a hydrogen ion and a N-carbamoyl-L-aspartate. The latter compound interacts with a hydrogen ion through a dihydroorotase resulting in the release of a water molecule and a 4,5-dihydroorotic acid. This compound interacts with an ubiquinone-1 through a dihydroorotate dehydrogenase, type 2 resulting in a release of an ubiquinol-1 and an orotic acid. The orotic acid then interacts with a phosphoribosyl pyrophosphate through a orotate phosphoribosyltransferase resulting in a pyrophosphate and an orotidylic acid. The latter compound then interacts with a hydrogen ion through an orotidine-5 '-phosphate decarboxylase, resulting in an release of carbon dioxide and an Uridine 5' monophosphate. The Uridine 5' monophosphate process to get phosphorylated by an ATP driven UMP kinase resulting in the release of an ADP and an Uridine 5--diphosphate. Uridine 5-diphosphate can be metabolized in multiple ways in order to produce a Deoxyuridine triphosphate. 1.-Uridine 5-diphosphate interacts with a reduced thioredoxin through a ribonucleoside diphosphate reductase 1 resulting in the release of a water molecule and an oxidized thioredoxin and an dUDP. The dUDP is then phosphorylated by an ATP through a nucleoside diphosphate kinase resulting in the release of an ADP and a DeoxyUridine triphosphate. 2.-Uridine 5-diphosphate interacts with a reduced NrdH glutaredoxin-like protein through a Ribonucleoside-diphosphate reductase 1 resulting in a release of a water molecule, an oxidized NrdH glutaredoxin-like protein and a dUDP. The dUDP is then phosphorylated by an ATP through a nucleoside diphosphate kinase resulting in the release of an ADP and a DeoxyUridine triphosphate. 3.-Uridine 5-diphosphate is phosphorylated by an ATP-driven nucleoside diphosphate kinase resulting in an ADP and an Uridinetriphosphate. The latter compound interacts with a reduced flavodoxin through ribonucleoside-triphosphate reductase resulting in the release of an oxidized flavodoxin, a water molecule and a Deoxyuridine triphosphate 4.-Uridine 5-diphosphate is phosphorylated by an ATP-driven nucleoside diphosphate kinase resulting in an ADP and an Uridinetriphosphate The uridine triphosphate interacts with a L-glutamine and a water molecule through an ATP driven CTP synthase resulting in an ADP, a phosphate, a hydrogen ion, an L-glutamic acid and a cytidine triphosphate. The cytidine triphosphate interacts with a reduced flavodoxin through a ribonucleoside-triphosphate reductase resulting in the release of a water molecule, an oxidized flavodoxin and a dCTP. The dCTP interacts with a water molecule and a hydrogen ion through a dCTP deaminase resulting in a release of an ammonium molecule and a Deoxyuridine triphosphate. 5.-Uridine 5-diphosphate is phosphorylated by an ATP-driven nucleoside diphosphate kinase resulting in an ADP and an Uridinetriphosphate The uridine triphosphate interacts with a L-glutamine and a water molecule through an ATP driven CTP synthase resulting in an ADP, a phosphate, a hydrogen ion, an L-glutamic acid and a cytidine triphosphate. The cytidine triphosphate then interacts spontaneously with a water molecule resulting in the release of a phosphate, a hydrogen ion and a CDP. The CDP then interacts with a reduced NrdH glutaredoxin-like protein through a ribonucleoside-diphosphate reductase 2 resulting in the release of a water molecule, an oxidized NrdH glutaredoxin-like protein and a dCDP. The dCDP is then phosphorylated through an ATP driven nucleoside diphosphate kinase resulting in an ADP and a dCTP. The dCTP interacts with a water molecule and a hydrogen ion through a dCTP deaminase resulting in a release of an ammonium molecule and a Deoxyuridine triphosphate. 6.-Uridine 5-diphosphate is phosphorylated by an ATP-driven nucleoside diphosphate kinase resulting in an ADP and an Uridinetriphosphate The uridine triphosphate interacts with a L-glutamine and a water molecule through an ATP driven CTP synthase resulting in an ADP, a phosphate, a hydrogen ion, an L-glutamic acid and a cytidine triphosphate. The cytidine triphosphate then interacts spontaneously with a water molecule resulting in the release of a phosphate, a hydrogen ion and a CDP. The CDP interacts with a reduced thioredoxin through a ribonucleoside diphosphate reductase 1 resulting in a release of a water molecule, an oxidized thioredoxin and a dCDP. The dCDP is then phosphorylated through an ATP driven nucleoside diphosphate kinase resulting in an ADP and a dCTP. The dCTP interacts with a water molecule and a hydrogen ion through a dCTP deaminase resulting in a release of an ammonium molecule and a Deoxyuridine triphosphate. The deoxyuridine triphosphate then interacts with a water molecule through a nucleoside triphosphate pyrophosphohydrolase resulting in a release of a hydrogen ion, a phosphate and a dUMP. The dUMP then interacts with a methenyltetrahydrofolate through a thymidylate synthase resulting in a dihydrofolic acid and a 5-thymidylic acid. Then 5-thymidylic acid is then phosphorylated through a nucleoside diphosphate kinase resulting in the release of an ADP and thymidine 5'-triphosphate.

Pathway: Pyrimidine Metabolism (SMP0448333)